Organism: Escherichia coli K-12 MG1655
Source: ECMDB

Proteins:
1-acyl-sn-glycerol-3-phosphate acyltransferase (plsC, b3018, P26647); Acyl carrier protein (acpP, b1094, P0A6A8); CDP-diacylglycerol--glycerol-3-phosphate 3-phosphatidyltransferase (pgsA, b1912, P0ABF8); CDP-diacylglycerol--serine O-phosphatidyltransferase (pssA, b2585, P23830); Cardiolipin synthase C (clsC, b1046, P75919); Glycerol-3-phosphate acyltransferase (plsB, b4041, P0A7A7); Glycerol-3-phosphate dehydrogenase [NAD(P)+] (gpsA, b3608, P0A6S7); Phosphatidate cytidylyltransferase (cdsA, b0175, P0ABG1); Phosphatidylglycerophosphatase A (pgpA, b0418, P18200); Phosphatidylglycerophosphatase B (pgpB, b1278, P0A924); Phosphatidylserine decarboxylase proenzyme (psd, b4160, P0A8K1)

Metabolites:
CDP-DG(19:1(9Z)/18:1(9Z)); CL(18:1(9Z)/18:1(9Z)/18:1(9Z)/14:0); Carbon dioxide; Coenzyme A; Cytidine monophosphate; Cytidine triphosphate; DG(19:1(9Z)/18:1(9Z)/0:0); Dihydroxyacetone phosphate; Ethanolamine; Glycerol 3-phosphate; Hydrogen ion; L-Serine; LPA(18:1(9Z)/0:0); NADP; NADPH; Octadecenoyl-CoA (N-C18:1CoA); PE(18:1(9Z)/14:0); PG(18:1(9Z)/18:1(9Z)); PGP(18:1(9Z)/18:1(9Z)); PS(18:1(9Z)/14:0); PS(19:iso/18:1(9Z)); Phosphate; Pyrophosphate; Stearoyl-CoA; Water

Reactions of these enzymes among the pathway's metabolites:
1. Dihydroxyacetone phosphate + Hydrogen Ion + NADPH => NADP + Glycerol 3-phosphate; enzyme: Glycerol-3-phosphate dehydrogenase [NAD(P)+] (gpsA)
2. DG(19:1(9Z)/18:1(9Z)/0:0) + Hydrogen Ion + Cytidine triphosphate => Pyrophosphate + CDP-DG(19:1(9Z)/18:1(9Z)); enzyme: Phosphatidate cytidylyltransferase (cdsA)
3. CDP-DG(19:1(9Z)/18:1(9Z)) + Glycerol 3-phosphate => Hydrogen Ion + Cytidine monophosphate + PGP(18:1(9Z)/18:1(9Z)); enzyme: CDP-diacylglycerol--glycerol-3-phosphate 3-phosphatidyltransferase (pgsA)
4. PGP(18:1(9Z)/18:1(9Z)) + Water => Phosphate + PG(18:1(9Z)/18:1(9Z)); enzyme: Phosphatidylglycerophosphatase A (pgpA), Phosphatidylglycerophosphatase B (pgpB)
5. PS(18:1(9Z)/14:0) + Hydrogen Ion => PE(18:1(9Z)/14:0) + Carbon dioxide; enzyme: Phosphatidylserine decarboxylase proenzyme (psd)
6. PE(18:1(9Z)/14:0) + PG(18:1(9Z)/18:1(9Z)) => Ethanolamine + CL(18:1(9Z)/18:1(9Z)/18:1(9Z)/14:0); enzyme: Cardiolipin synthase C (clsC)

Pathway: phospholipid biosynthesis (CL(18:1(9Z)/18:1(9Z)/18:1(9Z)/14:0)) (PW001686)